One subsystem of AGORA2 Staphylococcus aureus subsp aureus MRSA131, a genome-scale metabolic model of Staphylococcus aureus subsp aureus MRSA131, version 2.01: 33 reactions and 26 genes.

- 2-methylbutanoyl-CoA(4-) + dihydrolipoamide <=> S-(2-Methylbutanoyl)-dihydrolipoamide + CoA in the cytosol. (S)-2-methylbutanoyl-CoA:enzyme N6-(dihydrolipoyl)lysine S-(2-methylbutanoyl)transferase (EC 2.3.1.168), encoded by HMPREF9528_RS09870.
- dihydrolipoamide + Isovaleryl-CoA <=> S-(2-Methylbutanoyl)-dihydrolipoamide + CoA in the cytosol. 3-methylbutanoyl-CoA:enzyme N6-(dihydrolipoyl)lysine (EC 2.3.1.168), encoded by HMPREF9528_RS09870.
- 2-Methyl-1-hydroxybutyl-TPP + lipoamide <=> S-(2-Methylbutanoyl)-dihydrolipoamide + Thiamine diphosphate in the cytosol. LPAMMBT2 (EC 1.2.4.4), encoded by HMPREF9528_RS09865 and HMPREF9528_RS09860.
- 3-methyl-2-oxobutanoate + H+ + Thiamine diphosphate => 2-Methyl-1-hydroxypropyl-TPP + CO2 in the cytosol. Branched-chain alpha-keto acid dehydrogenase, E1 component, beta subunit (EC 1.2.4.4), encoded by HMPREF9528_RS09860 and HMPREF9528_RS09865.
- 2-Methyl-1-hydroxypropyl-TPP + lipoamide <=> S-(2-Methylpropanoyl)-dihydrolipoamide + Thiamine diphosphate in the cytosol. LPAMMPT (EC 1.2.4.4), encoded by HMPREF9528_RS09860 and HMPREF9528_RS09865.
- dihydrolipoamide + isobutyryl-CoA(4-) <=> S-(2-Methylpropanoyl)-dihydrolipoamide + CoA in the cytosol. 2-methylpropanoyl-coa[c]:enzyme N6-(dihydrolipoyl)lysine (EC 2.3.1.168), encoded by HMPREF9528_RS09870.
- 3-methyl-2-oxopentanoate + H+ + Thiamine diphosphate => 2-Methyl-1-hydroxybutyl-TPP + CO2 in the cytosol. 3 methyl 2 oxopentanoate decarboxylase (EC 1.2.4.4), encoded by HMPREF9528_RS09865 and HMPREF9528_RS09860.
- 4-methyl-2-oxopentanoate + H+ + Thiamine diphosphate => 3-Methyl-1-hydroxybutyl-TPP + CO2 in the cytosol. 4-methyl-2-oxopentanoate decarboxylase (EC 1.2.4.4), encoded by HMPREF9528_RS09865 and HMPREF9528_RS09860.
- 3-Methyl-1-hydroxybutyl-TPP + lipoamide <=> S-(3-Methylbutanoyl)-dihydrolipoamide + Thiamine diphosphate in the cytosol. LPAMMBT (EC 1.2.4.4), encoded by HMPREF9528_RS09860 and HMPREF9528_RS09865.
- 2-Oxobutanoate + Hydroxy ethyl Thiamin diphosphate <=> (S)-2-Aceto-2-hydroxybutanoate + Thiamine diphosphate in the cytosol. (S)-2-Aceto-2-hydroxybutanoate pyruvate-lyase (carboxylating) (EC 2.2.1.6), encoded by 754025.3.1870_7.peg or 754025.3.1871_6.peg.
- (S)-2-Aceto-2-hydroxybutanoate <=> (R)-3-Hydroxy-3-methyl-2-oxopentanoate in the cytosol. (S)-2-Aceto-2-hydroxybutanoate isomerase (EC 1.1.1.86, 5.4.99.3), encoded by HMPREF9528_RS13275.
- (R)-2,3-Dihydroxy-3-methylpentanoate + NADP+ <=> (R)-3-Hydroxy-3-methyl-2-oxopentanoate + H+ + NADPH in the cytosol. (R)-2,3-Dihydroxy-3-methylpentanoate:NADP+ oxidoreductase (EC 1.1.1.86), encoded by HMPREF9528_RS13275.
- (S)-2-Aceto-2-hydroxybutanoate + H+ + NADPH <=> (R)-2,3-Dihydroxy-3-methylpentanoate + NADP+ in the cytosol. ketol-acid reductoisomerase (2-Acetolactate) (EC 1.1.1.86), encoded by 754025.3.1869.peg.
- (R)-2,3-Dihydroxy-3-methylpentanoate => 3-methyl-2-oxopentanoate + H2O in the cytosol. Dihydroxy-acid dehydratase (2,3-dihydroxy-3-methylpentanoate) (EC 4.2.1.9), encoded by 754025.3.1872.peg.
- 2-Oxoglutarate + L-isoleucine <=> 3-methyl-2-oxopentanoate + L-glutamate in the cytosol. Isoleucine Transaminase (EC 2.6.1.42), encoded by 754025.3.96_18.peg.
- 2-Oxoglutarate + L-leucine <=> 4-methyl-2-oxopentanoate + L-glutamate in the cytosol. Leucine Transaminase (EC 2.6.1.42, 2.6.1.6, 2.6.1.67), encoded by 754025.3.96_18.peg.
- 2-Oxoglutarate + L-valine <=> 3-methyl-2-oxobutanoate + L-glutamate in the cytosol. Valine Transaminase (EC 2.6.1.42, 2.6.1.6), encoded by 754025.3.96_18.peg.
- 3-Carboxy-3-hydroxy-4-methylpentanoate + CoA + H+ <=> 3-methyl-2-oxobutanoate + Acetyl-CoA + H2O in the cytosol. 3-methyl-2-oxobutanoate synthase (EC 2.3.3.13, 4.1.3.12), encoded by 754025.3.1868.peg.
- H+ + Pyruvate + Thiamine diphosphate => CO2 + Hydroxy ethyl Thiamin diphosphate in the cytosol. pyruvatethiamin diphosphate acetaldehydetransferase (EC 2.2.1.6), encoded by HMPREF9528_RS04955 or (HMPREF9528_RS13285 and HMPREF9528_RS13280) or HMPREF9528_RS11595 or (HMPREF9528_RS07415 and HMPREF9528_RS07410).
- (S)-2-Acetolactate + Thiamine diphosphate <=> Hydroxy ethyl Thiamin diphosphate + Pyruvate in the cytosol. 2-Acetolactate pyruvate-lyase (carboxylating) (EC 2.2.1.6), encoded by 754025.3.1870_7.peg or 754025.3.1871_6.peg.
- S-Acetyldihydrolipoamide + Thiamine diphosphate => Hydroxy ethyl Thiamin diphosphate + lipoamide in the cytosol. Lipoamide synthase (EC 1.2.4.1), encoded by HMPREF9528_RS07415 and HMPREF9528_RS07410.
- 2 2-methylbutanoyl-CoA(4-) + O2 => 2 2-methylcrotonoyl-CoA(4-) + 2 H2O in the cytosol. (S)-2-methylbutanoyl-CoA:oxygen 2,3-oxidoreductase (EC 1.3.8.1), encoded by HMPREF9528_RS11220 or HMPREF9528_RS04890.
- (R)-2,3-Dihydroxy-3-methylbutanoate => 3-methyl-2-oxobutanoate + H2O in the cytosol. dihydroxy-acid dehydratase (2,3-dihydroxy-3-methylbutanoate) (EC 4.2.1.9), encoded by 754025.3.1872.peg.
- 3-hydroxy-2-methylpropanoate + NAD+ => 2-methyl-3-oxopropanoate + H+ + NADH in the cytosol. 3 hydroxyisobutyrate dehydrogenase (EC 1.1.1.31), encoded by HMPREF9528_RS10915 or HMPREF9528_RS05145.
- D-erythro-3-Methylmalate + NAD+ => 2-Oxobutanoate + CO2 + NADH in the cytosol. (2R,3S)-3-methylmalate:NAD+ oxidoreductase, encoded by 754025.3.1867.peg.
- 3-Carboxy-2-hydroxy-4-methylpentanoate + NAD+ <=> 3-Carboxy-4-methyl-2-oxopentanoate + H+ + NADH in the cytosol. 3-isopropylmalate dehydrogenase (EC 1.1.1.85), encoded by 754025.3.1867.peg.
- 3-Carboxy-4-methyl-2-oxopentanoate + H+ => 4-methyl-2-oxopentanoate + CO2 in the cytosol. 2-Oxo-4-methyl-3-carboxypentanoate decarboxylation (EC 1.1.1.85), no gene assigned.
- 3-Carboxy-2-hydroxy-4-methylpentanoate <=> 2-Isopropylmaleate + H2O in the cytosol. 3-isopropylmalate dehydratase (EC 4.2.1.33), encoded by 754025.3.1865_16.peg or 754025.3.1866_15.peg.
- 2-Isopropylmaleate + H2O <=> 3-Carboxy-3-hydroxy-4-methylpentanoate in the cytosol. 2-isopropylmalate hydratase (EC 4.2.1.33), encoded by 754025.3.1865_16.peg or 754025.3.1866_15.peg.
- (R)-2,3-Dihydroxy-3-methylbutanoate + NADP+ <=> (S)-2-Acetolactate + H+ + NADPH in the cytosol. ketol-acid reductoisomerase (2,3-dihydroxy-3-methylbutanoate) (EC 1.1.1.86), encoded by 754025.3.1869.peg.
- (S)-2-Acetolactate <=> 2-Oxo-3-hydroxyisovalerate in the cytosol. (S)-2-Acetolactate isomerase (EC 5.4.99.3, 1.1.1.86), encoded by 754025.3.1869.peg.
- (R)-2,3-Dihydroxy-3-methylbutanoate + NADP+ <=> 2-Oxo-3-hydroxyisovalerate + H+ + NADPH in the cytosol. ketol-acid reductoisomerase (2,3-dihydroxy-3-methylbutanoate) (EC 1.1.1.86), encoded by 754025.3.1869.peg.
- 2-methylacetoacetyl-CoA(4-) + CoA => Acetyl-CoA + Propanoyl-CoA in the cytosol. 2-Methylacetyl-CoA thiolase (EC 2.3.1.16), encoded by HMPREF9528_RS15535 or HMPREF9528_RS12900 or HMPREF9528_RS05140.

Subsystem: Valine, leucine, and isoleucine metabolism